Purine catabolism in Staphylococcus aureus HIF003 B2N C
Subsystem of AGORA2 Staphylococcus aureus HIF003 B2N C, a genome-scale metabolic model of Staphylococcus aureus HIF003 B2N C, version 2.01. It holds 10 reactions and 9 genes.

- 5-amino-1-(5-phospho-D-ribosyl)imidazole-4-carboxylate + proton => 5-amino-1-(5-phospho-D-ribosyl)imidazole + Carbon dioxide in the cytosol. 5aizc decarboxylase (EC 4.1.1.21), encoded by (SW1_RS06360 and SW1_RS06365) or SW1_RS06365 or SW1_RS06360. MetaNetX MNXR81638.
- Adenosine + Water => Adenine + D-ribose in the cytosol. adenosine hydrolase (EC 3.2.2.8), encoded by SW1_RS15435. MetaNetX MNXR68287.
- 2-deoxyadenosine + hydrogenphosphate <=> 2-Deoxy-D-ribose 1-phosphate + Adenine in the cytosol. Purine-Nucleoside Phosphorylase (Deoxyadenosine) (EC 2.4.2.1), encoded by SW1_RS14955 or SW1_RS11690. Rhea 27745; KEGG R02557; MetaNetX MNXR103344.
- Deoxyguanosine + hydrogenphosphate <=> 2-Deoxy-D-ribose 1-phosphate + Guanine in the cytosol. Purine-Nucleoside Phosphorylase (Deoxyguanosine) (EC 2.4.2.1, 2.4.2.4), encoded by SW1_RS14955 or SW1_RS11690. Rhea 27741; KEGG R01969; MetaNetX MNXR103346.
- Deoxyinosine + hydrogenphosphate <=> 2-Deoxy-D-ribose 1-phosphate + Hypoxanthine in the cytosol. Purine-Nucleoside Phosphorylase (Deoxyinosine) (EC 2.4.2.1, 2.4.2.4), encoded by SW1_RS14955 or SW1_RS11690. Rhea 27753; KEGG R02748; MetaNetX MNXR103348.
- Inosine + hydrogenphosphate <=> Hypoxanthine + alpha-D-Ribose 1-phosphate in the cytosol. Purine-Nucleoside Phosphorylase (Inosine) (EC 2.4.2.1, 2.4.2.15), encoded by SW1_RS14955 or SW1_RS11690. Rhea 27649; KEGG R01863; MetaNetX MNXR103347.
- Guanosine + hydrogenphosphate <=> Guanine + alpha-D-Ribose 1-phosphate in the cytosol. Purine-Nucleoside Phosphorylase (Guanosine) (EC 2.4.2.1, 2.4.2.15), encoded by SW1_RS14955 or SW1_RS11690. Rhea 13236; KEGG R02147; MetaNetX MNXR103345.
- Water + IMP => Inosine + hydrogenphosphate in the cytosol. 5-Nucleotidase (IMP) (EC 3.1.3.5, 3.1.3.99), encoded by SW1_RS14670. Rhea 27721; KEGG R01126; MetaNetX MNXR102030.
- 5-Phospho-alpha-D-ribose 1-diphosphate + Xanthine => Diphosphate + Xanthosine 5-phosphate in the cytosol. xanthine phosphoribosyltransferase (EC 2.4.2.22, 2.4.2.8), encoded by 1156998.3.2445.peg. KEGG R02142; MetaNetX MNXR105243.
- Diphosphate + Xanthosine 5-phosphate <=> 5-Phospho-alpha-D-ribose 1-diphosphate + Xanthine in the cytosol. Xanthine phosphoribosyltransferase, reversible (EC 2.4.2.22, 2.4.2.8), encoded by SW1_RS16655 or SW1_RS16155. MetaNetX MNXR70076.

Genes: SW1_RS06360, SW1_RS06365, SW1_RS15435, SW1_RS14670, SW1_RS14955, SW1_RS11690, 1156998.3.2445.peg, SW1_RS16655, SW1_RS16155